Porphyrin and chlorophyll metabolism in Enterococcus sp. FDAARGOS_553
Subsystem of 2420313.3 (emmamglass/PATHGENN), a genome-scale metabolic model of Enterococcus sp. FDAARGOS_553. It holds 15 reactions and 17 genes.
The model file names no subsystems; reactions are grouped by the subsystem or pathway that their identifiers have in BiGG, VMH, KEGG or MetaCyc, so a group may be only a fragment of its pathway.
The model names genes by KEGG entries, such as bwh:A9C19_05950. These are probably homologs, not this organism's own genes.

- CoproporphyrinogenIII + 2 S-Adenosyl-L-methionine <-> ProtoporphyrinogenIX + 2 5'-Deoxyadenosine + 2 CO2 + 2 L-Methionine in the cytosol. Coproporphyrinogen-Iii:S-Adenosyl-L-Methionine Oxidoreductase(Decarboxylating) (EC 1.3.98.3, 1.3.99.22), encoded by bwh:A9C19_05950 or grl:LPB144_08830 or csr:Cspa_c34350.
- Co2+ + Sirohydrochlorin <-> Cobalt-precorrin 2 + 2 H+ in the cytosol. Anaerobic Cobalt Chelatase (EC 4.99.1.3), encoded by lgo:JCM16774_2166 or kal:KALB_1452.
- Cobalt-precorrin 5B + S-Adenosyl-L-methionine <-> Cobalt-precorrin 6 + S-Adenosyl-homocysteine + H+ in the cytosol. S-Adenosyl-L-Methionine:Cobalt-Precorrin-5B (C1)-Methyltransferase (EC 2.1.1.195), encoded by pth:PTH_0951 or fpa:FPR_29210 or fpr:FP2_02770.
- Precorrin 5 + H2O + S-Adenosyl-L-methionine <-> Precorrin 6A + S-Adenosyl-homocysteine + Acetate + 2 H+ in the cytosol. Precorrin 5 <=> Precorrin 6X (EC 2.1.1.152), encoded by mbry:B1812_16085.
- UroporphyrinogenIII + 2 S-Adenosyl-L-methionine <-> Precorrin 2 + 2 S-Adenosyl-homocysteine + H+ in the cytosol. Uroporphyrinogen Methyltransferase (EC 2.1.1.107), encoded by tsv:DSM104635_03090.
- Cobinamide + ATP <-> Triphosphate + Adenosyl cobinamide in the cytosol. ATP:cobinamide Cobeta-adenosyltransferase (EC 2.5.1.17), encoded by salx:SALLE_v1c00930 or ssab:SSABA_v1c00830.
- Cob(I)yrinate diamide + ATP <-> Adenosyl cobyrinate diamide + Triphosphate in the cytosol. ATP:cob(I)yrinic acid-a,c-diamide Cobeta-adenosyltransferase (EC 2.5.1.17), encoded by salx:SALLE_v1c00930 or ssab:SSABA_v1c00830.
- Cbl + ATP <-> Calomide + Triphosphate in the cytosol. Atp:Cob(I)Alamin Co-Beta-Adenosyltransferase (EC 2.5.1.17), encoded by salx:SALLE_v1c00930 or ssab:SSABA_v1c00830.
- 4 L-Glutamine + Adenosyl cobyrinate diamide + 4 H2O + 4 ATP <-> Adenosylcobyric acid + 4 ADP + 4 Phosphate + 4 L-Glutamate + 4 H+ in the cytosol. adenosylcobyric acid synthase (glutamine-hydrolysing) (EC 6.3.5.10), encoded by mfv:Mfer_0413.
- Adenosyl cobinamide + GTP <-> Adenosyl cobinamide phosphate + GDP + H+ in the cytosol. rxn04413 (EC 2.7.1.156), encoded by gav:C5O27_22060.
- GTP + Adenosyl cobinamide phosphate <-> Adenosylcobinamide-GDP + PPi in the cytosol. Adenosyl cobinamide phosphate guanyltransferase (EC 2.7.7.62), encoded by gav:C5O27_22060.
- Adenosyl cobinamide + ATP <-> Adenosyl cobinamide phosphate + ADP + H+ in the cytosol. Adenosyl cobinamide kinase (EC 2.7.1.156), encoded by gav:C5O27_22060.
- alpha-Ribazole 5'-phosphate + H2O -> alpha-Ribazole + Phosphate in the cytosol. alpha-ribazole 5-phosphate phosphatase (EC 3.1.3.73), encoded by thep:DYI95_010310.
- L-Glutamate1-semialdehyde <-> 5-Aminolevulinate in the cytosol. (S)-4-Amino-5-oxopentanoate 4,5-aminomutase (EC 5.4.3.8), encoded by snr:SNOUR_37845.
- Mg + Protoporphyrin + H2O + ATP <-> Mg-protoporphyrin IX + ADP + Phosphate + 3 H+ in the cytosol. Magnesium-protoporphyrin IX chelatase (EC 6.6.1.1), encoded by mka:MK0192.

Genes: mfv:Mfer_0413, bwh:A9C19_05950, grl:LPB144_08830, csr:Cspa_c34350, lgo:JCM16774_2166, kal:KALB_1452, pth:PTH_0951, fpa:FPR_29210, fpr:FP2_02770, gav:C5O27_22060, salx:SALLE_v1c00930, ssab:SSABA_v1c00830, thep:DYI95_010310, mbry:B1812_16085, tsv:DSM104635_03090, snr:SNOUR_37845, mka:MK0192